Phosphatidylethanolamine Biosynthesis PE(14:0/5-iso PGF2VI) (SMP0127112, PW128731)

Organism: Homo sapiens
Category: Metabolite Pathway / Metabolic

Summary:
Phosphatidylethanolamines (PE) are a class of phospholipids that incorporate a phosphoric acid headgroup into a diacylglycerol backbone. They are the second most abundant phospholipid in eukaryotic cell membranes, and contrary to phosphatidylcholine, it is concentrated with phosphatidylserine in the cell membrane's inner leaflet. In Homo sapiens, there exist two phosphatidylethanolamine biosynthesis pathways. In the visualization, all enzymes that are dark green in colour are membrane-localized. The first pathway synthesizes phosphatidylethanolamine from ethanolamine via the Kennedy pathway. First, the cytosol-localized enzyme choline/ethanolamine kinase catalyzes the conversion of choline into phosphocholine. Second, choline-phosphate cytidylyltransferase, localized to the endoplasmic reticulum membrane, catalyzes the conversion of phosphocholine to CDP-choline. Last, choline/ethanolaminephosphotransferase catalyzes phosphatidylcholine biosynthesis from CDP-choline. It requires either magnesium or manganese ions as cofactors. Phosphatidylethanolamine is also synthesized from phosphatidylserine at the mitochondrial inner membrane by phosphatidylserine decarboxylase. Phosphatidylserine, itself, is synthesized using a base-exchange reaction with phosphatidylcholine. This reaction is catalyzed by phosphatidylserine synthase which is located in the endoplasmic reticulum membrane.

Proteins:
Choline/ethanolamine kinase (CHKB, Q9Y259); Ethanolamine-phosphate cytidylyltransferase (PCYT2, Q99447); PhosphatidylSerine SYnthase; Choline/EthanolaminePhosphoTransferase

Genes in the diagram:
CHKA, PTDSS1, PISD, CEPT1

Metabolites:
Adenosine diphosphate; Adenosine triphosphate; Carbon dioxide; CDP-ethanolamine; Choline; Cytidine monophosphate; Cytidine triphosphate; Ethanolamine; Hydrogen Ion; L-Serine; O-Phosphoethanolamine; Phosphatidylcholine; Pyrophosphate

Reactions among these elements:
1. Ethanolamine + Adenosine triphosphate => O-Phosphoethanolamine + Adenosine diphosphate + Hydrogen Ion; catalysed by Choline/ethanolamine kinase (CHKA)
2. Cytidine triphosphate + O-Phosphoethanolamine => Pyrophosphate + CDP-ethanolamine; catalysed by Ethanolamine-phosphate cytidylyltransferase (PCYT2)

References:
PMID 22791820, PMID 10893425, PMID 19915674, PMID 1618328, PMID 16554811, PMID 15489334, PMID 9083101, PMID 14702039